One subsystem of AGORA2 Streptococcus agalactiae FSL C1 494, a genome-scale metabolic model of Streptococcus agalactiae FSL C1 494, version 2.01: 3 reactions and 7 genes.

- Glycodeoxycholic Acid + H2O → deoxycholic acid + Glycine + H+ in the extracellular space. Glycodeoxycholate hydrolysis by bile salt hydrolase (EC 3.5.1.24), encoded by QOR44_RS03605 [WP_001254338.1] or WP_001866146.1 or QOR44_RS00735 [WP_001231504.1] or QOR44_RS09060 [WP_000842268.1] or SAG0024_RS121725 or SAG0024_RS116850.
- 3alpha,7alpha,12alpha,24-Tetrahydroxy-5beta-cholestanoyl-CoA + NAD+ ⇌ 3alpha,7alpha,12alpha-trihydroxy-24-oxo-5beta-cholestan-26-oyl-CoA(4-) + H+ + NADH in the cytosol. rxn03289, encoded by SAG0024_RS117515.
- H2O + Taurodeoxycholic acid → deoxycholic acid + Taurine in the extracellular space. Taurodeoxycholate hydrolysis by bile salt hydrolase (EC 3.5.1.24), encoded by SAG0024_RS121725 or QOR44_RS09060 [WP_000842268.1] or WP_001866146.1 or QOR44_RS00735 [WP_001231504.1] or QOR44_RS03605 [WP_001254338.1] or SAG0024_RS116850.

Subsystem: Bile acid metabolism